Cardiolipin Biosynthesis CL(16:0/16:0/i-16:0/a-17:0) (SMP0223523)

Organism: Homo sapiens
Category: Metabolite Pathway / Metabolic

Description
Cardiolipin (CL) is an important component of the inner mitochondrial membrane where it constitutes about 20% of the total lipid composition. It is essential for the optimal function of numerous enzymes that are involved in mitochondrial energy metabolism (Wikipedia). Cardiolipin biosynthesis occurs mainly in the mitochondria, but there also exists an alternative synthesis route for CDP-diacylglycerol that takes place in the endoplasmic reticulum. This second route may supplement this pathway. All membrane-localized enzymes are coloured dark green in the image. First, dihydroxyacetone phosphate (or glycerone phosphate) from glycolysis is used by the cytosolic enzyme glycerol-3-phosphate dehydrogenase [NAD(+)] to synthesize sn-glycerol 3-phosphate. Second, the mitochondrial outer membrane enzyme glycerol-3-phosphate acyltransferase esterifies an acyl-group to the sn-1 position of sn-glycerol 3-phosphate to form 1-acyl-sn-glycerol 3-phosphate (lysophosphatidic acid or LPA). Third, the enzyme 1-acyl-sn-glycerol-3-phosphate acyltransferase converts LPA into phosphatidic acid (PA or 1,2-diacyl-sn-glycerol 3-phosphate) by esterifying an acyl-group to the sn-2 position of the glycerol backbone. PA is then transferred to the inner mitochondrial membrane to continue cardiolipin synthesis. Fourth, magnesium-dependent phosphatidate cytidylyltransferase catalyzes the conversion of PA into CDP-diacylglycerol. Fifth, CDP-diacylglycerol--glycerol-3-phosphate 3-phosphatidyltransferase synthesizes phosphatidylglycerophosphate (PGP). Sixth, phosphatidylglycerophosphatase and protein-tyrosine phosphatase dephosphorylates PGP to form phosphatidylglycerol (PG). Last, cardiolipin synthase catalyzes the synthesis of cardiolipin by transferring a phosphatidyl group from a second CDP-diacylglycerol to PG. It requires a divalent metal cation cofactor.

Reactions among these elements
1. Dihydroxyacetone phosphate + NADH => Glycerol 3-phosphate + NAD; enzyme: Glycerol-3-phosphate dehydrogenase [NAD(+)], cytoplasmic (GPD1)

Proteins
Glycerol-3-phosphate dehydrogenase [NAD(+)], cytoplasmic (GPD1, P21695); 1-Acyl-sn-glycerol-3-phosphate acyltransferase epsilon (AGPAT5, Q9NUQ2); Phosphatidate cytidylyltransferase 2 (CDS2, O95674); CDP-diacylglycerol--glycerol-3-phosphate 3-phosphatidyltransferase, mitochondrial (PGS1, Q32NB8); Phosphatidylglycerophosphatase and protein-tyrosine phosphatase 1 (PTPMT1, Q8WUK0); Cardiolipin synthase (CRLS1, Q9UJA2); Glycerol-3-phosphate acyltransferase

Genes in the diagram
GPAM

Metabolites
CDP-DG(14:0/14:0); CDP-DG(16:0/14:0); Coenzyme A; Cytidine monophosphate; Cytidine triphosphate; Dihydroxyacetone phosphate; Glycerol 3-phosphate; Hydrogen Ion; LysoPA(16:0/0:0); NAD; NADH; Oleoyl-CoA; PA(16:0/14:0); PG(16:0/16:0); PGP(16:0/14:0); Phosphate; Pyrophosphate; Tetradecanoyl-CoA ; Water

References
PMID 16678169, PMID 21173190, PMID 22409430, PMID 18238778, PMID 24549054, PMID 7772607, PMID 14702039, PMID 17974005